Inositol phosphate metabolism - Pseudomonas sp. SXM-1
KEGG pathway pssx00562
Organism: Pseudomonas sp. SXM-1 (Prokaryotes > Bacteria > other Gammaproteobacteria > Pseudomonas)
The steps and any description are KEGG's general ones. This genome's genes are matched to them by orthology.
Only part of this genome's gene assignments is listed here.
Class: Metabolism > Carbohydrate metabolism

Reactions:
* 2,4,6/3,5-Pentahydroxycyclohexanone <=> 3D-3,5/4-Trihydroxycyclohexane-1,2-dione. 2,4,6/3,5-Pentahydroxycyclohexanone <=> 3D-3,5/4-Trihydroxycyclohexane-1,2-dione + H2O (R02782, EC 4.2.1.44). Catalysed by inosose dehydratase: iolE (DCC84_19955).
* 2-Deoxy-5-keto-D-gluconic acid => 2-Deoxy-5-keto-D-gluconic acid 6-phosphate. 2-Deoxy-5-keto-D-gluconic acid + ATP <=> 2-Deoxy-5-keto-D-gluconic acid 6-phosphate + ADP (R05661, EC 2.7.1.92). Catalysed by 5-dehydro-2-deoxygluconokinase: iolC (DCC84_19960).
* 3-Oxopropanoate => Acetyl-CoA. 3-Oxopropanoate + CoA + NAD+ <=> Acetyl-CoA + CO2 + NADH + H+ (R00705, EC 1.2.1.18, 1.2.1.27). Catalysed by malonate-semialdehyde dehydrogenase (acetylating) / methylmalonate-semialdehyde dehydrogenase: DCC84_19945.
* 3-Oxopropanoate => Acetyl-CoA. 3-Oxopropanoate + CoA + NADP+ <=> Acetyl-CoA + CO2 + NADPH + H+ (R00706, EC 1.2.1.18). Catalysed by malonate-semialdehyde dehydrogenase (acetylating) / methylmalonate-semialdehyde dehydrogenase: DCC84_19945.
